Polyketide sugar unit biosynthesis - Dysgonomonas sp. HDW5B
KEGG pathway dyh00523
Organism: Dysgonomonas sp. HDW5B (Prokaryotes > Bacteria > Bacteroidota > Dysgonomonas)
The steps and any description are KEGG's general ones. This genome's genes are matched to them by orthology.
Only part of this genome's gene assignments is listed here.
Class: Metabolism > Metabolism of terpenoids and polyketides

dTDP-L-Rha biosynthesis, Glc-1P => dTDP-L-Rha (module M00793, complete in this genome):
(1) D-Glucose 1-phosphate => dTDP-glucose. dTTP + D-Glucose 1-phosphate <=> Diphosphate + dTDP-glucose (R02328, EC 2.7.7.24). Catalysed by glucose-1-phosphate thymidylyltransferase: rfbA (G7051_07295), rfbA (G7051_16765).
(2) dTDP-glucose => dTDP-4-oxo-6-deoxy-D-glucose. dTDP-glucose <=> dTDP-4-oxo-6-deoxy-D-glucose + H2O (R06513, EC 4.2.1.46). Catalysed by dTDP-glucose 4,6-dehydratase: rfbB (G7051_07310), rfbB (G7051_16700).
(3) dTDP-4-oxo-6-deoxy-D-glucose <=> dTDP-4-dehydro-beta-L-rhamnose (R06514, EC 5.1.3.13). Catalysed by dTDP-4-dehydrorhamnose 3,5-epimerase: rfbC (G7051_07300), rfbC (G7051_16770).
(4) dTDP-4-dehydro-beta-L-rhamnose => dTDP-L-rhamnose. dTDP-L-rhamnose + NADP+ <=> dTDP-4-dehydro-beta-L-rhamnose + NADPH + H+ (R02777, EC 1.1.1.133). Catalysed by dTDP-4-dehydrorhamnose reductase: rfbD (G7051_03825), rfbD (G7051_07305).

Modules complete in this genome:
dTDP-L-Rha biosynthesis, Glc-1P => dTDP-L-Rha (M00793)
